AGORA 1.03 Rhodococcus erythropolis PR4: Aminosugar metabolism
Organism: Rhodococcus erythropolis PR4
12 reactions and 20 genes.

- N,N-diacetylchitobiose + H2O ⇌ 2 N-acetyl-D-glucosamine in the cytosol. Hexosaminidase (EC 3.2.1.52), encoded by g.461.peg.988.
- N-acetyl-D-glucosamine + ATP → N-acetyl-D-glucosamine 6-phosphate(2-) + ADP + H+ in the cytosol. N-Acetylglucosamine Kinase (EC 2.7.1.59), no gene assigned.
- N-acetyl-D-glucosamine 6-phosphate(2-) + H2O → acetate + D-Glucosamine 6-phosphate in the cytosol. N-Acetylglucosamine-6-Phosphate Deacetylase (EC 3.5.1.25), encoded by g.461.peg.336 or g.461.peg.3222.
- D-Glucosamine 6-phosphate + H2O → D-Fructose 6-phosphate + Ammonium in the cytosol. Glucosamine-6-Phosphate Deaminase (EC 3.5.99.6), encoded by g.461.peg.3897 or g.461.peg.475 or g.461.peg.950.
- D-Fructose 6-phosphate + L-glutamine → D-Glucosamine 6-phosphate + L-glutamate(1-) in the cytosol. Glutamine-Fructose-6-Phosphate Transaminase (EC 2.6.1.16), encoded by 234621.6.peg.2405.
- N-acetyl-D-mannosamine 6-phosphate(2-) ⇌ N-acetyl-D-glucosamine 6-phosphate(2-) in the cytosol. N-acetylmannosamine 6-phosphate epimerase (EC 5.1.3.9), encoded by g.461.peg.32 or (g.461.peg.1650 or g.461.peg.4694 or g.461.peg.4899).
- CDPglucose → CDP-4-dehydro-6-deoxy-D-glucose + H2O in the cytosol. CDPglucose 4,6-hydro-lyase, encoded by g.461.peg.5993.
- N-Acetyl-D-glucosamine 1-phosphate + H+ + UTP → Diphosphate + UDP-N-acetyl-alpha-D-glucosamine(2-) in the cytosol. UDP-N-Acetylglucosamine Diphosphorylase (EC 2.7.7.23), encoded by 234621.6.peg.4855.
- UDP-N-acetyl-alpha-D-glucosamine(2-) ⇌ UDP-N-acetyl-D-galactosamine(2-) in the cytosol. UDP-N-Acetylglucosamine 4-Epimerase (EC 5.1.3.2, 5.1.3.7), encoded by g.461.peg.2562 or g.461.peg.1768 or g.461.peg.6064 or g.461.peg.3794 or g.461.peg.2133.
- (R)-3-Hydroxytetradecanoyl-[acyl-carrier protein] + UDP-N-acetyl-alpha-D-glucosamine(2-) ⇌ acyl carrier protein + UDP-3-O-(3-hydroxytetradecanoyl)-N-acetylglucosamine in the cytosol. UDP-N-acetylglucosamine acyltransferase (EC 2.3.1.129), encoded by unknown gene.
- Phosphoenolpyruvate + UDP-N-acetyl-alpha-D-glucosamine(2-) ⇌ phosphate + UDP-N-acetyl-3-O-(1-carboxyvinyl)-D-glucosamine in the cytosol. UDP-N-acetylglucosamine 1-carboxyvinyltransferase (EC 2.5.1.7), encoded by g.461.peg.3261.
- UDP-D-galactose(2-) → UDP-D-galacto-1,4-furanose in the cytosol. UDPgalactopyranose mutase (EC 5.4.99.9), encoded by g.461.peg.6139.

Genes: g.461.peg.336, g.461.peg.3222, g.461.peg.988, g.461.peg.32, g.461.peg.1650, g.461.peg.4694, g.461.peg.4899, g.461.peg.5993, g.461.peg.3897, g.461.peg.475, g.461.peg.950, 234621.6.peg.2405, g.461.peg.2562, g.461.peg.1768, g.461.peg.6064, g.461.peg.3794, g.461.peg.2133, g.461.peg.3261, 234621.6.peg.4855, g.461.peg.6139